One subsystem of new_model_v3 (LewisLabUCSD/celegans_reconciliation), a genome-scale metabolic model of an organism or community that the file does not name: 15 reactions and 9 genes.

1. sarcosine oxidase, EC 1.5.3.1
   H2O + O2 + sarcosine → Hydrogen peroxide + Glycine + Formaldehyde  (cytosol)
   Genes: C15B12.1
   Note: proteins: C15B12.1

2. Glycine dehydrogenase (decarboxylating), EC 1.4.4.2
   Glycine + [glycine-cleavage complex H protein] N6-(lipoyl)lysine → CO2 + [glycine-cleavage complex H protein] N6-(aminomethyldihydrolipoyl)lysine  (cytosol)
   Genes: R12C12.1
   Note: proteins: MONOMER909-3703

3. Aminomethyltransferase, EC 2.1.2.10
   5,6,7,8-Tetrahydrofolate + [glycine-cleavage complex H protein] N6-(aminomethyldihydrolipoyl)lysine → 5,10-Methylenetetrahydrofolate + ammonia + [glycine-cleavage complex H protein] N6-(dihydrolipoyl)lysine  (cytosol)
   Genes: F25B4.1
   Note: proteins: F25B4.1

4. RXN_8629_c, EC 1.8.1.4
   Nicotinamide adenine dinucleotide + [glycine-cleavage complex H protein] N6-(dihydrolipoyl)lysine → H+ + Nicotinamide adenine dinucleotide - reduced + [glycine-cleavage complex H protein] N6-(lipoyl)lysine  (cytosol)
   Genes: LLC1.3
   Note: proteins: LLC1.3

5. sarcosine oxidase, EC 1.5.3.1
   H2O + O2 + sarcosine → Glycine + Hydrogen peroxide + Formaldehyde  (mitochondrion)
   Genes: C15B12.1
   Note: proteins: C15B12.1

6. Glycine dehydrogenase (decarboxylating), EC 1.4.4.2
   Glycine + [glycine-cleavage complex H protein] N6-(lipoyl)lysine → CO2 + [glycine-cleavage complex H protein] N6-(aminomethyldihydrolipoyl)lysine  (mitochondrion)
   Genes: R12C12.1
   Note: proteins: MONOMER909-3703

7. Aminomethyltransferase, EC 2.1.2.10
   5,6,7,8-Tetrahydrofolate + [glycine-cleavage complex H protein] N6-(aminomethyldihydrolipoyl)lysine → 5,10-Methylenetetrahydrofolate + ammonia + [glycine-cleavage complex H protein] N6-(dihydrolipoyl)lysine  (mitochondrion)
   Genes: F25B4.1
   Note: proteins: F25B4.1

8. RXN_8629_m, EC 1.8.1.4
   Nicotinamide adenine dinucleotide + [glycine-cleavage complex H protein] N6-(dihydrolipoyl)lysine → Nicotinamide adenine dinucleotide - reduced + H+ + [glycine-cleavage complex H protein] N6-(lipoyl)lysine  (mitochondrion)
   Genes: LLC1.3
   Note: proteins: LLC1.3

9. L-allo-threonine aldolase, EC 4.1.2.5
   L-allo-threonine ⇌ Acetaldehyde + Glycine  (mitochondrion)
   Genes: R102.4
   Note: proteins: MONOMER909-1984

10. Citrate lyase, EC 4.1.-.-
   Citrate ⇌ Oxaloacetate + Acetate  (cytosol)
   Genes: C01G10.7
   Note: proteins: C01G10.7

11. RXN0_5114_m, EC 3.1.3.3
   H2O + 3-phospho-L-serine ⇌ Phosphate + L-Serine  (mitochondrion)
   Genes: Y62E10A.13
   Note: proteins: MONOMER909-1848

12. serine—glyoxylate transaminase, EC 2.6.1.45
   Glyoxylate + L-Serine → Glycine + Hydroxypyruvate  (mitochondrion)
   Genes: T14D7.1
   Note: proteins: T14D7.1

13. Citrate lyase, EC 4.1.-.-
   Citrate ⇌ Acetate + Oxaloacetate  (mitochondrion)
   Genes: C01G10.7
   Note: proteins: C01G10.7

14. serine—glyoxylate transaminase, EC 2.6.1.45
   Glyoxylate + L-Serine → Glycine + Hydroxypyruvate  (cytosol)
   Genes: T14D7.1
   Note: proteins: T14D7.1

15. L-serine ammonia-lyase, EC 4.3.1.19
   L-Serine ⇌ H+ + Pyruvate + ammonia  (cytosol)
   Genes: K01C8.1
   Note: proteins: K01C8.1

Subsystem: gly,ser,thr metabolism